Transport in Leptospira interrogans serovar Icterohaemorrhagiae
Subsystem of 90062.4 (emmamglass/PATHGENN), a genome-scale metabolic model of Leptospira interrogans serovar Icterohaemorrhagiae. It holds 41 reactions.
The model file names no subsystems; reactions are grouped by the subsystem or pathway that their identifiers have in BiGG, VMH, KEGG or MetaCyc, so a group may be only a fragment of its pathway.

- BIOT [extracellular] + H2O [extracellular] + ATP [cytosol] -> ADP [cytosol] + Phosphate [cytosol] + H+ [cytosol] + BIOT [cytosol]. Biotin ABC transporter, no gene assigned.
- 2 H+ [extracellular] + 2 L-Histidine [extracellular] <-> 2 H+ [cytosol] + 2 L-Histidine [cytosol]. Cotransport of L-histidine and H+, no gene assigned.
- 2 L-Phenylalanine [extracellular] + 2 H+ [extracellular] <-> 2 L-Phenylalanine [cytosol] + 2 H+ [cytosol]. Cotransport of L-phenylalanine and H+, no gene assigned.
- Ca2+ [extracellular] <-> Ca2+ [cytosol]. calcium (Ca+2) transport via diffusion (extracellular to periplasm), no gene assigned.
- L-Tyrosine [extracellular] + H2O [extracellular] + ATP [cytosol] -> ADP [cytosol] + Phosphate [cytosol] + H+ [cytosol] + L-Tyrosine [cytosol]. ATP phosphohydrolase (polar-amino-acid-importing) (EC 3.6.3.21), no gene assigned.
- L-Proline [extracellular] + H2O [extracellular] + ATP [cytosol] -> ADP [cytosol] + Phosphate [cytosol] + H+ [cytosol] + L-Proline [cytosol]. Nonpolar-Amino-Acid-Transporting Atpase (EC 3.6.3.22), no gene assigned.
- Citrulline [extracellular] <-> Citrulline [cytosol]. TRANS-RXN-227.cm, no gene assigned.
- Cytosine [extracellular] <-> Cytosine [cytosol]. cytosine transport via diffusion (extracellular to periplasm), no gene assigned.
- Cytidine [extracellular] <-> Cytidine [cytosol]. cytidine transport via diffusion (extracellular to periplasm), no gene assigned.
- L-Tryptophan [extracellular] <-> L-Tryptophan [cytosol]. tryptophan uptake, no gene assigned.
- H2O [cytosol] + ATP [cytosol] + Pyridoxol [extracellular] -> ADP [cytosol] + Phosphate [cytosol] + H+ [cytosol] + Pyridoxol [cytosol]. Pyridoxine active transporter, no gene assigned.
- 2 Cl- [extracellular] + H+ [extracellular] <-> H+ [cytosol] + 2 Cl- [cytosol]. Chloride/Proton Antiport, no gene assigned.
- Adenosine [extracellular] <-> Adenosine [cytosol]. adenosine transport via diffusion (extracellular to periplasm), no gene assigned.
- Nicotinamide [extracellular] <-> Nicotinamide [cytosol]. Nicotinamide Transport, no gene assigned.
- L-Valine [extracellular] <-> L-Valine [cytosol]. Trans-Rxnbwi-115362.Ce.Maizeexp.Val_Val, no gene assigned.
- 2 Na+ [extracellular] + Oxaloacetate [extracellular] + H+ [extracellular] <-> 2 Na+ [cytosol] + CO2 [cytosol] + Pyruvate [cytosol]. Oxaloacetate Decarboxylase (na pump), no gene assigned.
- H2O [extracellular] + ATP [cytosol] + Mg [extracellular] -> ADP [cytosol] + Phosphate [cytosol] + H+ [cytosol] + Mg [cytosol]. Mg2+-Importing Atpase (EC 3.6.3.2, 7.2.2.m), no gene assigned.
- Riboflavin [extracellular] <-> Riboflavin [cytosol]. Riboflavin reversible mitochondrial transport, no gene assigned.
- 2 H+ [extracellular] + 2 L-Leucine [extracellular] <-> 2 H+ [cytosol] + 2 L-Leucine [cytosol]. Cotransport of L-leucine and H+, no gene assigned.
- D-glucose-6-phosphate [extracellular] + H+ [extracellular] <-> H+ [cytosol] + D-glucose-6-phosphate [cytosol]. D-Glucose 6-phosphate transport via proton symport, no gene assigned.
- 2 Phosphate [extracellular] + D-glucose-6-phosphate [extracellular] <-> 2 Phosphate [cytosol] + D-glucose-6-phosphate [cytosol]. Glucose-6-phosphate transport via phosphate antiport (periplasm), no gene assigned.
- Folate [extracellular] <-> Folate [cytosol]. Folate Transport (Plasma Membrane), no gene assigned.
- 2 L-Methionine [extracellular] + 2 H+ [extracellular] <-> 2 L-Methionine [cytosol] + 2 H+ [cytosol]. Cotransport of L-methionine and H+, no gene assigned.
- Mn2+ [extracellular] + H2O [extracellular] + ATP [cytosol] <-> Mn2+ [cytosol] + ADP [cytosol] + Phosphate [cytosol] + H+ [cytosol]. Abc-Type Manganese Permease Complex (EC 3.6.3.35, 3.A.1.15.-, 7.2.2.c), no gene assigned.
- Thiamin [extracellular] <-> Thiamin [cytosol]. Thiamine transport via diffusion (extracellular to periplasm), no gene assigned.
- PAN [extracellular] <-> PAN [cytosol]. Pantothenate transport via diffusion (extracellular to periplasm), no gene assigned.
- H2O [extracellular] + Phosphate [extracellular] + ATP [cytosol] -> ADP [cytosol] + 2 Phosphate [cytosol] + H+ [cytosol]. Phosphate-Transporting Atpase (EC 3.6.3.27, 3.A.1.7.-, 7.3.2.1), no gene assigned.
- Oxaloacetate [extracellular] + H+ [extracellular] + Citrate [extracellular] <-> Oxaloacetate [cytosol] + H+ [cytosol] + Citrate [cytosol]. JM_Cre_733, no gene assigned.
- Co2+ [extracellular] + H2O [extracellular] + ATP [cytosol] <-> ADP [cytosol] + Phosphate [cytosol] + H+ [cytosol] + Co2+ [cytosol]. Rxnbwi-115367.Ce, no gene assigned.
- 2 NADPH [cytosol] + O2 [cytosol] + 14 H+ [cytosol] -> 2 H2O [extracellular] + 2 NADP [cytosol] + 12 H+ [extracellular]. Light_rxn_1, no gene assigned.
- 2 H+ [extracellular] + 2 L-Cysteine [extracellular] <-> 2 H+ [cytosol] + 2 L-Cysteine [cytosol]. Cotransport of L-cysteine and H+, no gene assigned.
- H+ [extracellular] + L-Threonine [extracellular] <-> H+ [cytosol] + L-Threonine [cytosol]. Trans-Rxnbwi-115637.Ce.Maizeexp.Thr_Thr, no gene assigned.
- H+ [extracellular] + L-Asparagine [extracellular] <-> H+ [cytosol] + L-Asparagine [cytosol]. Trans-Rxnbwi-115637.Ce.Maizeexp.Asn_Asn, no gene assigned.
- L-Glutamate [extracellular] + L-Aspartate [extracellular] <-> L-Glutamate [cytosol] + L-Aspartate [cytosol]. aspartate-glutamate peroxisomal shuttle, no gene assigned.
- L-Isoleucine [extracellular] + Na+ [extracellular] <-> L-Isoleucine [cytosol] + Na+ [cytosol]. L-Isoleucine Transport In Via Sodium Symport, no gene assigned.
- 2 Glycine [extracellular] + 2 H+ [extracellular] <-> 2 Glycine [cytosol] + 2 H+ [cytosol]. Cotransport of L-glycine and H+, no gene assigned.
- L-Arginine [extracellular] + L-Glutamine [extracellular] <-> L-Arginine [cytosol] + L-Glutamine [cytosol]. sodium independent glutamine/arginine exchange, no gene assigned.
- 2 L-Serine [extracellular] + 2 H+ [extracellular] <-> 2 L-Serine [cytosol] + 2 H+ [cytosol]. Cotransport of L-serine and H+, no gene assigned.
- 2 L-Alanine [extracellular] + 2 H+ [extracellular] <-> 2 L-Alanine [cytosol] + 2 H+ [cytosol]. Cotransport of L-alanine and H+, no gene assigned.
- D-Glucose [extracellular] + Phosphoenolpyruvate [cytosol] -> Pyruvate [cytosol] + D-glucose-6-phosphate [cytosol]. D-Glucose Transport Via Pep:Pyr Pts, no gene assigned.
- L-Lysine [extracellular] <-> L-Lysine [cytosol]. L-lysine transport via diffusion (extracellular to periplasm), no gene assigned.